Anthocyanin biosynthesis in Latilactobacillus graminis DSM 20719
Subsystem of Lactobacillus graminis DSM 20719 (Tjmoutinho/Lactobacillus), a genome-scale metabolic model of Latilactobacillus graminis DSM 20719. It holds 6 reactions and 1 gene.
The model file names no subsystems; reactions are grouped by the subsystem or pathway that their identifiers have in BiGG, VMH, KEGG or MetaCyc, so a group may be only a fragment of its pathway.

1. hydroxycinnamoyl-CoA:anthocyanidin 3,5-diglucoside 5-O-glucoside-6'''-O-hydroxycinnamoyltransferase (rxn07670_c), EC 2.3.1.153
   4-Coumaroyl-CoA + Pelargonin <=> CoA + Pelargonidin 3-O-beta-D-glucoside 5-O-(6-coumaroyl-beta-D-glucoside)  (cytosol)
   Genes: 1423752_._3_._peg_._225

2. hydroxycinnamoyl-CoA:anthocyanidin 3,5-diglucoside 5-O-glucoside-6'''-O-hydroxycinnamoyltransferase (rxn07721_c), EC 2.3.1.153
   Caffeoyl-CoA + Cyanin <=> CoA + Cyanidin 3-glucoside 5-caffeoylglucoside  (cytosol)
   Genes: 1423752_._3_._peg_._225

3. hydroxycinnamoyl-CoA:anthocyanidin 3,5-diglucoside 5-O-glucoside-6'''-O-hydroxycinnamoyltransferase (rxn07734_c), EC 2.3.1.153
   Caffeoyl-CoA + Delphin <=> CoA + Delphinidin 3-glucoside 5-caffoyl-glucoside  (cytosol)
   Genes: 1423752_._3_._peg_._225

4. hydroxycinnamoyl-CoA:anthocyanidin 3,5-diglucoside 5-O-glucoside-6'''-O-hydroxycinnamoyltransferase (rxn07673_c), EC 2.3.1.153
   4-Coumaroyl-CoA + Delphin <=> CoA + Delphinidin 3-O-beta-D-glucoside 5-O-(6-coumaroyl-beta-D-glucoside)  (cytosol)
   Genes: 1423752_._3_._peg_._225

5. hydroxycinnamoyl-CoA:anthocyanidin 3,5-diglucoside 5-O-glucoside-6'''-O-hydroxycinnamoyltransferase (rxn07720_c), EC 2.3.1.153
   Caffeoyl-CoA + Pelargonin <=> CoA + Pelargonidin 3-glucoside 5-caffeoylglucoside  (cytosol)
   Genes: 1423752_._3_._peg_._225

6. hydroxycinnamoyl-CoA:anthocyanidin 3,5-diglucoside 5-O-glucoside-6'''-O-hydroxycinnamoyltransferase (rxn07672_c), EC 2.3.1.153
   4-Coumaroyl-CoA + Cyanin <=> CoA + Cyanidin 3-O-beta-D-glucoside 5-O-(6-coumaroyl-beta-D-glucoside)  (cytosol)
   Genes: 1423752_._3_._peg_._225